nucleotide salvage pathway in Bifidobacterium animalis
Subsystem of Model Exported from COBRA Toolbox (aitorres2/Analysis-of-Metabolic-Interactions-in-a-Synthetic-Consortium-Including-Butyrogenic-Gut-Microbes), a genome-scale metabolic model of Bifidobacterium animalis. It holds 4 reactions and 2 genes.

1. Ribonucleoside-diphosphate reductase (ADP) (glutaredoxin) (RNDR1b)
   ADP + Glutaredoxin (reduced) -> DADP + Glutaredoxin (oxidized) + H2O  (cytosol)
   Genes: RVCYZ000428 or (RVCYZ000427 and RVCYZ000428)

2. Ribonucleoside-diphosphate reductase (GDP) (glutaredoxin) (RNDR2b)
   GDP + Glutaredoxin (reduced) -> DGDP + Glutaredoxin (oxidized) + H2O  (cytosol)
   Genes: RVCYZ000428 or (RVCYZ000427 and RVCYZ000428)

3. Ribonucleoside-diphosphate reductase (CDP) (glutaredoxin) (RNDR3b)
   CDP + Glutaredoxin (reduced) -> DCDP + Glutaredoxin (oxidized) + H2O  (cytosol)
   Genes: RVCYZ000428 or (RVCYZ000427 and RVCYZ000428)

4. Ribonucleoside-diphosphate reductase (UDP) (glutaredoxin) (RNDR4b)
   Glutaredoxin (reduced) + UDP -> DUDP + Glutaredoxin (oxidized) + H2O  (cytosol)
   Genes: RVCYZ000428 or (RVCYZ000427 and RVCYZ000428)

Genes: RVCYZ000428, RVCYZ000427